(8E,10E)-dodeca-8,10-dienol biosynthesis in an organism or community that the file does not name
Subsystem of C_acetobutylicum (DriesClose/Validation-PaRMMoSaHN), a genome-scale metabolic model of an organism or community that the file does not name. It holds 54 reactions and 5 genes.

1. Succinyl-CoA:acetyl-CoA C-acyltransferase (rxn00598_c0), EC 2.3.1.9, 2.3.1.16
   CoA + 3-Oxoadipyl-CoA → Acetyl-CoA + Succinyl-CoA  (cytosol)
   Genes: BCPNCO_14705 or BCPNCO_19510

2. acetyl-CoA:propanoyl-CoA 2-C-acetyltransferase (rxn00676_c0), EC 2.3.1.9, 2.3.1.16
   Acetyl-CoA + Propionyl-CoA ⇌ CoA + 2-Methylacetoacetyl-CoA  (cytosol)
   Genes: BCPNCO_14705 or BCPNCO_19510

3. butanoyl-CoA:acetyl-CoA C-butanoyltransferase (rxn00874_c0), EC 2.3.1.9, 2.3.1.16
   Acetyl-CoA + Butyryl-CoA ⇌ CoA + 3-Oxohexanoyl-CoA  (cytosol)
   Genes: BCPNCO_14705 or BCPNCO_19510

4. (S)-Hydroxyhexanoyl-CoA:NAD+ oxidoreductase (rxn03249_c0), EC 1.1.1.35
   NAD + (S)-Hydroxyhexanoyl-CoA ⇌ H+ + NADH + 3-Oxohexanoyl-CoA  (cytosol)
   Genes: BCPNCO_13885

5. Octanoyl-CoA:acetyl-CoA C-acyltransferase (rxn02680_c0), EC 2.3.1.9, 2.3.1.16
   Acetyl-CoA + Octanoyl-CoA ⇌ CoA + 3-Oxodecanoyl-CoA  (cytosol)
   Genes: BCPNCO_14705 or BCPNCO_19510

6. (S)-Hydroxydecanoyl-CoA:NAD+ oxidoreductase (rxn03244_c0), EC 1.1.1.35
   NAD + (S)-Hydroxydecanoyl-CoA ⇌ H+ + NADH + 3-Oxodecanoyl-CoA  (cytosol)
   Genes: BCPNCO_13885

7. myristoyl-CoA:acetylCoA C-myristoyltransferase (rxn02804_c0), EC 2.3.1.9, 2.3.1.16
   Acetyl-CoA + Myristoyl-CoA ⇌ CoA + 3-Oxopalmitoyl-CoA  (cytosol)
   Genes: BCPNCO_14705 or BCPNCO_19510

8. (S)-3-Hydroxyhexadecanoyl-CoA:NAD+ oxidoreductase (rxn03239_c0), EC 1.1.1.35
   NAD + (S)-3-Hydroxyhexadecanoyl-CoA ⇌ H+ + NADH + 3-Oxopalmitoyl-CoA  (cytosol)
   Genes: BCPNCO_13885

9. Decanoyl-CoA:acetyl-CoA C-acyltransferase (rxn03243_c0), EC 2.3.1.9, 2.3.1.16
   Acetyl-CoA + Decanoyl-CoA ⇌ CoA + 3-Oxododecanoyl-CoA  (cytosol)
   Genes: BCPNCO_14705 or BCPNCO_19510

10. (S)-3-Hydroxydodecanoyl-CoA:NAD+ oxidoreductase (rxn03242_c0), EC 1.1.1.35
   NAD + (S)-3-Hydroxydodecanoyl-CoA ⇌ H+ + NADH + 3-Oxododecanoyl-CoA  (cytosol)
   Genes: BCPNCO_13885

11. Hexanoyl-CoA:acetyl-CoA C-acyltransferase (rxn03248_c0), EC 2.3.1.9, 2.3.1.16
   Acetyl-CoA + Hexanoyl-CoA ⇌ CoA + 3-Oxooctanoyl-CoA  (cytosol)
   Genes: BCPNCO_14705 or BCPNCO_19510

12. (S)-Hydroxyoctanoyl-CoA:NAD+ oxidoreductase (rxn03246_c0), EC 1.1.1.35
   NAD + (S)-Hydroxyoctanoyl-CoA ⇌ H+ + NADH + 3-Oxooctanoyl-CoA  (cytosol)
   Genes: BCPNCO_13885

13. rxn03796 (rxn03796_c0), EC 2.3.1.9, 2.3.1.16
   CoA + Benzoyl acetyl-CoA ⇌ H+ + Acetyl-CoA + Benzoyl-CoA  (cytosol)
   Genes: BCPNCO_14705 or BCPNCO_19510

14. Acyl-CoA:acetyl-CoA C-acyltransferase (rxn05831_c0), EC 2.3.1.9, 2.3.1.16
   Acetyl-CoA + Acyl-CoA ⇌ CoA + 3-Oxoacyl-CoA  (cytosol)
   Genes: BCPNCO_14705 or BCPNCO_19510

15. (3S)-3-Hydroxyacyl-CoA:NAD+ oxidoreductase (rxn06037_c0), EC 1.1.1.35
   NAD + (S)-3-Hydroxyacyl-CoA ⇌ H+ + NADH + 3-Oxoacyl-CoA  (cytosol)
   Genes: BCPNCO_13885

16. Lauroyl-CoA:acetyl-CoA C-acyltransferase (rxn06510_c0), EC 2.3.1.9, 2.3.1.16
   Acetyl-CoA + Lauroyl-CoA ⇌ CoA + 3-Oxotetradecanoyl-CoA  (cytosol)
   Genes: BCPNCO_14705 or BCPNCO_19510

17. (S)-3-Hydroxytetradecanoyl-CoA:NAD+ oxidoreductase (rxn06777_c0), EC 1.1.1.35
   H+ + NADH + 3-Oxotetradecanoyl-CoA → NAD + (S)-3-Hydroxytetradecanoyl-CoA  (cytosol)
   Genes: BCPNCO_13885

18. (S)-3-Hydroxytetradecanoyl-CoA hydro-lyase (rxn03241_c0), EC 4.2.1.74
   (S)-3-Hydroxytetradecanoyl-CoA ⇌ H2O + (2E)-Tetradecenoyl-CoA  (cytosol)
   Genes: BCPNCO_13905

19. rxn07681 (rxn07681_c0), EC 2.3.1.9, 2.3.1.16
   Acetyl-CoA + OPC6-CoA ⇌ CoA + 3-Oxo-OPC8-CoA  (cytosol)
   Genes: BCPNCO_14705 or BCPNCO_19510

20. rxn07680 (rxn07680_c0), EC 1.1.1.35
   NAD + 3-Hydroxy-OPC8-CoA ⇌ H+ + NADH + 3-Oxo-OPC8-CoA  (cytosol)
   Genes: BCPNCO_13885

21. rxn07685 (rxn07685_c0), EC 2.3.1.9, 2.3.1.16
   Acetyl-CoA + OPC4-CoA ⇌ CoA + 3-Oxo-OPC6-CoA  (cytosol)
   Genes: BCPNCO_14705 or BCPNCO_19510

22. rxn07684 (rxn07684_c0), EC 1.1.1.35
   NAD + 3-Hydroxy-OPC6-CoA ⇌ H+ + NADH + 3-Oxo-OPC6-CoA  (cytosol)
   Genes: BCPNCO_13885

23. rxn07689 (rxn07689_c0), EC 2.3.1.9, 2.3.1.16
   Acetyl-CoA + (+)-7-Isojasmonic acid CoA ⇌ CoA + 3-Oxo-OPC4-CoA  (cytosol)
   Genes: BCPNCO_14705 or BCPNCO_19510

24. rxn07688 (rxn07688_c0), EC 1.1.1.35
   NAD + 3-Hydroxy-OPC4-CoA ⇌ H+ + NADH + 3-Oxo-OPC4-CoA  (cytosol)
   Genes: BCPNCO_13885

25. rxn07727 (rxn07727_c0), EC 2.3.1.9, 2.3.1.16
   Acetyl-CoA + (4Z,7Z,10Z,13Z,16Z,19Z)-Docosahexaenoyl-CoA ⇌ CoA + (6Z,9Z,12Z,15Z,18Z,21Z)-3-Oxotetracosahexa-6,9,12,15,18,21-enoyl-CoA  (cytosol)
   Genes: BCPNCO_14705 or BCPNCO_19510

26. rxn07726 (rxn07726_c0), EC 1.1.1.35, 1.1.1.211
   NAD + (6Z,9Z,12Z,15Z,18Z,21Z)-3-Hydroxytetracosahexa-6,9,12,15,18,21- enoyl-CoA ⇌ H+ + NADH + (6Z,9Z,12Z,15Z,18Z,21Z)-3-Oxotetracosahexa-6,9,12,15,18,21-enoyl-CoA  (cytosol)
   Genes: BCPNCO_13885

27. rxn07743 (rxn07743_c0), EC 2.3.1.9, 2.3.1.16
   Acetyl-CoA + (4Z,7Z,10Z,13Z,16Z)-Docosapentaenoyl-CoA ⇌ CoA + (6Z,9Z,12Z,15Z,18Z)-3-Oxotetracosapenta-6,9,12,15,18-enoyl-CoA  (cytosol)
   Genes: BCPNCO_14705 or BCPNCO_19510

28. rxn07742 (rxn07742_c0), EC 1.1.1.35, 1.1.1.211
   NAD + (6Z,9Z,12Z,15Z,18Z)-3-Hydroxytetracosapenta-6,9,12,15,18-enoyl-CoA ⇌ H+ + NADH + (6Z,9Z,12Z,15Z,18Z)-3-Oxotetracosapenta-6,9,12,15,18-enoyl-CoA  (cytosol)
   Genes: BCPNCO_13885

29. 7-methyl-3-oxo-6-octenoyl-CoA:acetyl-CoA C-acyltransferase (rxn07880_c0), EC 2.3.1.9, 2.3.1.16
   CoA + 7-Methyl-3-oxo-6-octenoyl-CoA ⇌ Acetyl-CoA + 5-Methylhex-4-enoyl-CoA  (cytosol)
   Genes: BCPNCO_14705 or BCPNCO_19510

30. 3-methylcrotonyl-CoA:acetyl-CoA C-acyltransferase (rxn07884_c0), EC 2.3.1.9, 2.3.1.16
   CoA + 5-Methyl-3-oxo-4-hexenoyl-CoA ⇌ H+ + Acetyl-CoA + Dimethylacryloyl-CoA  (cytosol)
   Genes: BCPNCO_14705 or BCPNCO_19510

31. 3-Hydroxyisopentyl-CoA hydro-lyase (rxn02888_c0), EC 4.2.1.17
   3-Hydroxyisovaleryl-CoA ⇌ H2O + H+ + Dimethylacryloyl-CoA  (cytosol)
   Genes: BCPNCO_13905

32. 3-Hydroxypropionyl-CoA hydro-lyase (rxn02181_c0), EC 4.2.1.116
   3-Hydroxypropanoyl-CoA ⇌ H2O + Acrylyl-CoA  (cytosol)
   Genes: BCPNCO_13905

33. (S)-3-Hydroxydodecanoyl-CoA hydro-lyase (rxn02911_c0), EC 4.2.1.74
   (S)-3-Hydroxydodecanoyl-CoA ⇌ H2O + (2E)-Dodecenoyl-CoA  (cytosol)
   Genes: BCPNCO_13905

34. (2S,3S)-3-Hydroxy-2-methylbutanoyl-CoA hydro-liase (rxn02934_c0), EC 4.2.1.17
   2-methyl-3-hydroxy-butyryl-CoA ⇌ H2O + Tiglyl-CoA  (cytosol)
   Genes: BCPNCO_13905

35. Enoyl-CoA-hydratase-1 (rxn13450_c0), EC 4.2.1.17
   H2O + H+ + Tiglyl-CoA ⇌ 3-Hydroxy-2-methyl-butyryl-CoA  (cytosol)
   Genes: BCPNCO_13905

36. (S)-3-Hydroxyisobutyryl-CoA hydro-lyase (rxn02949_c0), EC 4.2.1.17
   H2O + Methacrylyl-CoA ⇌ (S)-3-Hydroxyisobutyryl-CoA  (cytosol)
   Genes: BCPNCO_13905

37. (S)-3-Hydroxyhexadecanoyl-CoA hydro-lyase (rxn03240_c0), EC 4.2.1.74
   (S)-3-Hydroxyhexadecanoyl-CoA ⇌ H2O + (2E)-Hexadecenoyl-CoA  (cytosol)
   Genes: BCPNCO_13905

38. (S)-Hydroxydecanoyl-CoA hydro-lyase (rxn03245_c0), EC 4.2.1.74
   (S)-Hydroxydecanoyl-CoA ⇌ H2O + (2E)-Decenoyl-CoA  (cytosol)
   Genes: BCPNCO_13905

39. (S)-Hydroxyoctanoyl-CoA hydro-lyase (rxn03247_c0), EC 4.2.1.74
   (S)-Hydroxyoctanoyl-CoA ⇌ H2O + (2E)-Octenoyl-CoA  (cytosol)
   Genes: BCPNCO_13905

40. (S)-Hydroxyhexanoyl-CoA hydro-lyase (rxn03250_c0), EC 4.2.1.74
   (S)-Hydroxyhexanoyl-CoA ⇌ H2O + (2E)-Hexenoyl-CoA  (cytosol)
   Genes: BCPNCO_13905

41. Hexanoyl-CoA:(acceptor) 2,3-oxidoreductase (rxn03251_c0), EC 1.3.8.1
   H+ + FAD + Hexanoyl-CoA ⇌ FADH2 + (2E)-Hexenoyl-CoA  (cytosol)
   Genes: BCPNCO_13900

42. acetyl-CoA C-acyltransferase, putative / 3-ketoacyl-CoA thiolase, putative (rxn03288_c0), EC 2.3.1.9, 2.3.1.16
   CoA + 3alpha,7alpha-Dihydroxy-5beta-24-oxocholestanoyl-CoA → Propionyl-CoA + Chenodeoxyglycocholoyl-CoA  (cytosol)
   Genes: BCPNCO_14705 or BCPNCO_19510

43. cis-2-Methyl-5-isopropylhexa-2,5-dienoyl-CoA hydro-lyase (rxn04274_c0), EC 4.2.1.17
   H2O + cis-2-Methyl-5-isopropylhexa-2,5-dienoyl-CoA ⇌ 3-Hydroxy-2,6-dimethyl-5-methylene-heptanoyl-CoA  (cytosol)
   Genes: BCPNCO_13905

44. trans-2-Methyl-5-isopropylhexa-2,5-dienoyl-CoA hydro-lyase (rxn04275_c0), EC 4.2.1.17
   H2O + trans-2-Methyl-5-isopropylhexa-2,5-dienoyl-CoA ⇌ 3-Hydroxy-2,6-dimethyl-5-methylene-heptanoyl-CoA  (cytosol)
   Genes: BCPNCO_13905

45. (3S)-3-hydroxyacyl-CoA hydro-lyase (rxn04751_c0), EC 4.2.1.17
   H2O + 5-Carboxy-2-pentenoyl-CoA ⇌ H+ + (3S)-3-Hydroxyadipyl-CoA  (cytosol)
   Genes: BCPNCO_13905

46. (3S)-3-Hydroxyacyl-CoA hydro-lyase (rxn06216_c0), EC 4.2.1.74
   (S)-3-Hydroxyacyl-CoA ⇌ H2O + trans-2-Enoyl-CoA  (cytosol)
   Genes: BCPNCO_13905

47. (3R)-3-Hydroxyacyl-CoA hydro-lyase (rxn06347_c0), EC 4.2.1.17
   (R)-3-Hydroxyacyl-CoA ⇌ H2O + cis-2,3-Dehydroacyl-CoA  (cytosol)
   Genes: BCPNCO_13905

48. rxn07679 (rxn07679_c0), EC 4.2.1.74
   3-Hydroxy-OPC8-CoA ⇌ H2O + trans-2-Enoyl-OPC8-CoA  (cytosol)
   Genes: BCPNCO_13905

49. rxn07683 (rxn07683_c0), EC 4.2.1.74
   3-Hydroxy-OPC6-CoA ⇌ H2O + trans-2-Enoyl-OPC6-CoA  (cytosol)
   Genes: BCPNCO_13905

50. rxn07687 (rxn07687_c0), EC 4.2.1.74
   3-Hydroxy-OPC4-CoA ⇌ H2O + trans-2-Enoyl-OPC4-CoA  (cytosol)
   Genes: BCPNCO_13905

51. 3-hydroxy-5-methylhex-4-enoyl-CoA hydro-lyase (rxn07882_c0), EC 4.2.1.17
   H2O + (2E)-5-Methylhexa-2,4-dienoyl-CoA ⇌ 3-Hydroxy-5-methylhex-4-enoyl-CoA  (cytosol)
   Genes: BCPNCO_13905

52. 3-hydroxyacyl-CoA dehydratase (3-hydroxyoctadecanoyl-CoA) (rxn08413_c0), EC 4.2.1.17
   (S)-3-Hydroxyoctadecanoyl-CoA ⇌ H2O + (2E)-Octadecenoyl-CoA  (cytosol)
   Genes: BCPNCO_13905

53. 3-ketoacyl-CoA thiolase (rxn08767_c0), EC 2.3.1.9, 2.3.1.16
   CoA + 3-Oxostearoyl-CoA → H+ + Acetyl-CoA + Palmitoyl-CoA  (cytosol)
   Genes: BCPNCO_14705 or BCPNCO_19510

54. Enoyl-CoA hydratase (rxn11152_c0), EC 4.2.1.17
   H2O + H+ + Methacrylyl-CoA ⇌ 3-Hydroxyisobutyryl-CoA  (cytosol)
   Genes: BCPNCO_13905